One subsystem of Model Exported from COBRA Toolbox (hongzhonglu/yeast_GEM_multi_omics_analysis), a genome-scale metabolic model of Saccharomyces cerevisiae S288C: 6 reactions and 11 genes.

1. aldehyde dehydrogenase (2-phenylethanol, NAD)
   H+ + NADH + phenylacetaldehyde -> 2-phenylethanol + NAD  (cytoplasm)
   Genes: ADH5 or SFA1 or ADH1

2. aldehyde dehydrogenase (2-phenylethanol, NAD)
   H+ + NADH + phenylacetaldehyde -> 2-phenylethanol + NAD  (cytoplasm)
   Genes: ADH4 or ADH3

3. aldehyde dehydrogenase (2-phenylethanol, NADP)
   H+ + NADPH + phenylacetaldehyde -> 2-phenylethanol + NADP(+)  (cytoplasm)
   Genes: ADH7 or ADH6

4. aldehyde dehydrogenase (phenylacetaldehyde, NAD)
   H2O + NAD + phenylacetaldehyde -> 2 H+ + NADH + phenylacetic acid  (cytoplasm)
   Genes: ALD3 or ALD2

5. R06790
   H+ + phenylacetic acid -> 4-hydroxyphenyl acetate  (cytoplasm)
   Note: metabolites observed in metabolomics data (PR #156) | MetaNetX ID curated (PR #220)

6. D-phenylalanine N-acetyltransferase
   acetyl-CoA + D-phenylalanine -> coenzyme A + N-acetyl-D-phenylalanine  (cytoplasm)
   Genes: HPA3 or HPA2
   Note: New rxns from databases curation (PR #304)

Subsystem: Phenylalanine metabolism